Reactions with no subsystem in Gardnerella vaginalis
Subsystem of 2702.333 (emmamglass/Gardnerella_Pangenome), a genome-scale metabolic model of Gardnerella vaginalis. It holds 96 reactions and 63 genes.
Identifiers like vei:Veis_0353 are KEGG genes, often of other species, which seem to stand in for this genome's matching genes.

1. Monocarboxylic acid amide amidohydrolase (rxn06522_c), EC 3.5.1.4
   Monocarboxylic acid amide + H2O <=> Carboxylic acid + NH3  (cytosol)
   Genes: vei:Veis_0353 or lagg:B0E33_10030

2. Fructokinase (rxn33497_c), EC 2.7.1.1, 2.7.1.4
   ATP + D-Fructose <=> ADP + H+ + D-fructose-6-phosphate  (cytosol)
   Genes: gva:HMPREF0424_0462

3. Os03g0599800 protein (rxn21936_c), EC 5.4.99.30
   UDP-L-arabinofuranose <=> UDP-L-arabinose  (cytosol)
   Genes: lacy:A4V08_23345 or gva:HMPREF0424_1179

4. (Deoxyribonucleotide)n:5'-phospho-(deoxyribonucleotide)m ligase (AMP-forming) (rxn15042_c), EC 6.5.1.1
   DNA 5'-phosphate + ATP <=> DNA + PPi + AMP  (cytosol)
   Genes: sbx:CA265_20470

5. (Deoxyribonucleotide)n:5'-phospho-(deoxyribonucleotide)m ligase (AMP-forming, NMN-forming) (rxn15043_c), EC 6.5.1.2
   NAD + DNA 5'-phosphate <=> AMP + Nicotinamide ribonucleotide + DNA  (cytosol)
   Genes: rum:CK1_05510 or gva:HMPREF0424_0781

6. dTDPglucose 4-epimerase (rxn32605_c), EC 5.1.3.2
   dTDPglucose <=> dTDP-galactose  (cytosol)
   Genes: gva:HMPREF0424_1119

7. Pled (rxn26310_c), EC 2.7.7.65
   2 GTP <=> cdiGMP + 2 PPi + 2 H+  (cytosol)
   Genes: cpaf:C6V80_04745 or bmx:BMS_2753 or pcay:FRD00_28285 or gba:J421_2715 or mbu:Mbur_1899

8. CTP,CTP,ATP:tRNA cytidylyl,cytidylyl,adenylyltransferase (rxn16219_c), EC 2.7.7.72
   tRNA precursor + ATP + 2 CTP <=> tRNA with a 3' CCA end + 3 PPi  (cytosol)
   Genes: chu:CHU_2535

9. ATP:tRNA adenylyltransferase (rxn16223_c), EC 2.7.7.72
   tRNA with a 3' CC + ATP <=> PPi + H+ + tRNA with a 3' CCA end  (cytosol)
   Genes: chu:CHU_2535

10. CTP:tRNA cytidylyltransferase (rxn16220_c), EC 2.7.7.72
   CTP + tRNA precursor <=> tRNA with a 3' cytidine + PPi  (cytosol)
   Genes: chu:CHU_2535

11. CTP:tRNA cytidylyltransferase (rxn16221_c), EC 2.7.7.72
   CTP + tRNA with a 3' cytidine <=> tRNA with a 3' CC + PPi + H+  (cytosol)
   Genes: chu:CHU_2535

12. ATP:N-acetyl-D-glucosamine 1-phosphotransferase (rxn15882_c), EC 2.7.1.162
   N-Acetyl-beta-D-glucosamine + ATP <=> 2-acetamido-2-deoxy-1-O-phosphonato-alpha-D-glucopyranose + ADP + H+  (cytosol)
   Genes: mro:MROS_1678

13. N-Acetylmuramoyl-Ala amidohydrolase (rxn02875_c), EC 3.5.1.28
   N-Acetylmuramoyl-Ala + H2O <=> N-Acetyl-D-muramoate + L-Alanine  (cytosol)
   Genes: roc:HF520_02550 or cth:Cthe_0605 or aur:HMPREF9243_1865 or lagl:BEN83_03485

14. Protein synthesis (B. subtilis) (rxn05296_c)
   0.4928 L-Glutamate + 0.7723 Glycine + 0.5051 L-Alanine + 0.6114 L-Lysine + 0.2801 L-Aspartate + 0.3653 L-Arginine + 0.4928 L-Glutamine + 0.4091 L-Serine + 0.2145 L-Methionine + 0.1028 L-Tryptophan + 0.3329 L-Phenylalanine + 0.2097 L-Tyrosine + 0.1073 L-Cysteine + 0.6555 L-Leucine + 0.1546 L-Histidine + 0.3041 L-Proline + 0.2801 L-Asparagine + 0.5807 L-Valine + 0.3526 L-Threonine + 0.5107 L-Isoleucine <=> Protein  (cytosol)

15. rxn05787 (rxn05787_c)
   Protein <=> L-Glutamyl-tRNA-Glu  (cytosol)

16. Glutamyl-Trna Synthetase, Cytoplasmic (rxn39068_c)
   ATP + L-Glutamate <=> PPi + AMP + L-Glutamyl-tRNA-Glu  (cytosol)

17. L Glutamate Trna Glu Ligase Amp Forming (rxn31475_c)
   33 ATP + 26 L-Glutamate + 12 tRNA-Glu <=> 22 PPi + 43 AMP + 39 H+ + 6 L-Glutamyl-tRNA-Glu  (cytosol)

18. Protein biosynthesis (protein_rxn)
   0.5 L-Alanine + 0.25 L-Arginine + 0.5 L-Asparagine + 0.5 L-Aspartate + 0.05 L-Cysteine + 0.25 L-Glutamine + 0.5 L-Glutamate + 0.5 Glycine + 0.05 L-Histidine + 0.5 L-Isoleucine + 0.5 L-Leucine + 0.5 L-Lysine + 0.25 L-Methionine + 0.5 L-Phenylalanine + 0.25 L-Proline + 0.5 L-Serine + 0.5 L-Threonine + 0.05 L-Tryptophan + 0.25 L-Tyrosine + 0.5 L-Valine + H2O + 20 ATP => Protein biosynthesis + 20 ADP + 20 Phosphate  (cytosol)

19. Biomass Reaction (biomass_GmNeg)
   0.4 Protein biosynthesis + 0.15 RNA transcription + 0.05 DNA replication + 0.05 Lipid + 0.2 Cofactor Pool + 20 H2O + 20 ATP => Biomass + 20 ADP + 20 Phosphate  (cytosol)

20. tRNA uridine 5-carboxymethylaminomethyl modification (rxn14208_c)
   5-Formyltetrahydrofolate + tRNA containing s2U + Glycine + AH2 <=> tRNA containing cnm5s2U + H2O + Tetrahydrofolate + A  (cytosol)
   Genes: xph:XppCFBP6546_11865 or drm:Dred_3324

21. acyl-ACP:1-acyl-sn-glycerol-3-phosphate 2-O-acyltransferase (rxn14402_c), EC 2.3.1.51
   Acyl-[acyl-carrier protein] + 1-Acyl-sn-glycerol 3-phosphate <=> ACP + 1,2-diacyl-sn-glycerol 3-phosphate  (cytosol)
   Genes: aey:CDG81_06980 or gva:HMPREF0424_0688

22. glycoprotein-phosphatidylinositol phosphatidohydrolase (rxn07123_c), EC 3.1.4.50
   H2O <=> 1,2-diacyl-sn-glycerol 3-phosphate  (cytosol)

23. glycerol-3-phosphate acyltransferase (C14:0) (rxn08547_c), EC 2.3.1.15
   Glycerol-3-phosphate + Myristoyl-ACP <=> 1-tetradecanoyl-sn-glycerol 3-phosphate + ACP  (cytosol)

24. rxn41635_c
   Stearoyl-[acyl-carrier protein] + 1-octadecanoyl-sn-glycerol 3-phosphate <=> ACP + (2R)-2,3-bis(octadecanoyloxy)propyl phosphate  (cytosol)

25. 1-tetradecanoyl-sn-glycerol 3-phosphate O-acyltransferase (n-C14:0) (rxn08084_c), EC 2.3.1.51
   1-tetradecanoyl-sn-glycerol 3-phosphate + H+ + Myristoyl-ACP <=> 1,2-ditetradecanoyl-sn-glycerol 3-phosphate + ACP  (cytosol)

26. Butyryl [Acyl Carrier Protein] Malonyl [Acyl Carrier Protein] C Acyltransferase Decarboxylating (rxn31460_c)
   18 H+ + 15 Butyryl-ACP + 4 Malonyl-acyl-carrierprotein- <=> 4 CO2 + 4 3-Oxohexanoyl-[acp] + 15 ACP  (cytosol)

27. diacylglycerol kinase (n-C14:0) (rxn08295_c), EC 2.7.1.107
   1,2-Diacyl-sn-glycerol ditetradecanoyl + ATP <=> 1,2-ditetradecanoyl-sn-glycerol 3-phosphate + ADP  (cytosol)

28. CDP-diacylglycerol synthetase (n-C14:0) (rxn08307_c), EC 2.7.7.41
   CTP + 1,2-ditetradecanoyl-sn-glycerol 3-phosphate <=> PPi + H+ + CDP-1,2-ditetradecanoylglycerol  (cytosol)

29. Phosphatidylglycerol synthase (n-C14:0) (rxn09109_c), EC 2.7.8.5
   CDP-1,2-ditetradecanoylglycerol + Glycerol-3-phosphate <=> Phosphatidylglycerophosphate ditetradecanoyl + CMP  (cytosol)

30. Lipid composition (lipid_rxn)
   0.005 Phosphatidylglycerophosphate dihexadecanoyl + 0.005 Diglucosyl-1,2 dimyristoylglycerol + 0.005 Monoglucosyl-1,2 dimyristoylglycerol + 0.005 Phosphatidylglycerophosphate ditetradecanoyl + 0.005 Phosphatidylglycerol dioctadecanoyl + 0.005 Diglucosyl-1,2 dipalmitoylglycerol + 0.005 Monoglucosyl-1,2 dipalmitoylglycerol => Lipid  (cytosol)

31. 3'(2'),5'-BISPHOSPHATE-NUCLEOTIDASE-RXN (rxn32810_c), EC 3.1.3.7
   Adenosine 3-5-bisphosphate + H2O => Phosphate + AMP  (cytosol)
   Genes: dal:Dalk_2742 or kst:KSMBR1_2007 or gva:HMPREF0424_0442

32. ATP:adenylylsulfate 3'-phosphotransferase (rxn03372_c), EC 2.7.1.25
   Adenylylselenate + ATP <=> 3'-Phosphoadenylylselenate + ADP + H+  (cytosol)
   Genes: azt:TSH58p_03810 or rpe:RPE_1761 or abq:ABAZ39_06030 or pcay:FRD00_13355 or pmob:HG718_01310 or rpd:RPD_1153

33. Cyanoglycoside glucohydrolase (rxn32425_c), EC 3.2.1.21
   Cyanoglycoside + H2O <=> Cyanohydrin + D-Glucose  (cytosol)
   Genes: now:GBF35_11770 or noa:BKM31_32915

34. B-Galactosidase (rxn29965_c), EC 3.2.1.108, 3.2.1.23
   Galactose + D-Glucose => LACT + H2O  (cytosol)
   Genes: bbf:BBB_0459

35. (S)-2-Aceto-2-hydroxybutanoate pyruvate-lyase (carboxylating) (rxn31792_c), EC 2.2.1.6
   2-Oxobutyrate + 2-Hydroxyethyl-ThPP <=> 2-Aceto-2-hydroxybutanoate + TPP  (cytosol)
   Genes: gva:HMPREF0424_1043

36. (S)-2-Acetolactate pyruvate-lyase (carboxylating) (rxn34626_c), EC 2.2.1.6
   2-Hydroxyethyl-ThPP + Pyruvate <=> (2S)-2-hydroxy-2-methyl-3-oxobutanoate + TPP  (cytosol)
   Genes: gva:HMPREF0424_1043

37. 2-Acetolactate pyruvate-lyase (carboxylating) (rxn33391_c), EC 2.2.1.6
   Pyruvate + 2-Hydroxyethyl-ThPP <=> TPP + ALCTT  (cytosol)
   Genes: gva:HMPREF0424_1043

38. biotin carboxylase (rxn34708_c), EC 6.3.4.14
   ATP + H2CO3 + Holo-[carboxylase] <=> Carboxybiotin-carboxyl-carrier protein + ADP + Phosphate + H+  (cytosol)
   Genes: gva:HMPREF0424_1199

39. Atp:L-Selenomethione S-Adenosyltransferase (rxn03264_c), EC 2.5.1.6
   H2O + ATP + Selenomethionine <=> Se-Adenosylselenomethionine + Phosphate + PPi + H+  (cytosol)
   Genes: geq:CG018_04705 or gva:HMPREF0424_0913

40. L-lysine:[tRNA(Ile2)]-cytidine34 ligase (AMP-forming) (rxn16439_c), EC 6.3.4.19
   [tRNA(Ile2)]-cytidine34 + ATP + L-Lysine <=> [tRNA(Ile2)]-lysidine34 + H2O + PPi + AMP  (cytosol)
   Genes: gva:HMPREF0424_1134

41. O3-Acetyl-L-serine acetate-lyase (adding hydrogen sulfide) (rxn33241_c), EC 2.5.1.47, 2.5.1.49
   H2S2O3 + O-Acetyl-L-serine + trdrd <=> Acetate + H+ + Sulfite + L-Cysteine + trdox  (cytosol)
   Genes: gva:HMPREF0424_0549 or pfla:Pflav_073950 or gva:HMPREF0424_0640

42. RXN-1408 (rxn23703_c)
   Acetate + indol => 2 H+ + Indoleacetate  (cytosol)

43. biotin synthase (ala-L producing) (rxn10089_c)
   L-Cysteine + Dethiobiotin => L-Alanine + 2 H+ + BIOT  (cytosol)

44. Cofactor Pool (cofactor_rxn)
   0.005 Mn2+ + 0.005 Na+ + 0.005 Ca2+ + 0.005 Fe2+ + 0.005 K+ + 0.005 BIOT + 0.005 PAN + 0.005 Pyridoxol + 0.005 Folate + 0.005 Nicotinamide + 0.005 ABEE + 0.005 Riboflavin + 0.005 Thiamin + 0.005 Co2+ + 0.005 Mg + 0.005 Cl- + 0.005 Acetyl-CoA + 0.0005 CoA + 0.0005 FAD + 0.005 NAD + 0.005 NADH + 0.005 NADP + 0.005 NADPH + 0.005 ATP + 0.005 ADP + 0.5 Phosphate + 0.005 PPi + 0.005 GTP + 0.005 GDP => Cofactor Pool  (cytosol)

45. biotin-synthase--ala-L-producing (rxn13428_c)
   2 S-Adenosyl-L-methionine + L-Cysteine + Dethiobiotin => L-Alanine + 2 L-Methionine + BIOT + 2 Deoxyadenosine  (cytosol)

46. Cellulose Synthase (Udp-Forming) (rxn31840_c), EC 2.4.1.12
   UDP-glucose <=> Cellulose + UDP  (cytosol)
   Genes: kpr:KPR_5020

47. Starch Synthase (rxn31314_c), EC 2.4.1.21
   ADPglucose <=> ADP + Amylose  (cytosol)
   Genes: mzi:HWN40_06670

48. 1,4-alpha-glucan branching enzyme / starch branching enzyme class II (SBE2-1) (rxn31229_c), EC 2.4.1.18
   2 Amylose <=> Starch  (cytosol)
   Genes: gva:HMPREF0424_0597

49. [matodextrin has been excluded, C unbalanced]beta-amylase (BMY1) / 1,4-alpha-D-glucan maltohydrolase (rxn34305_c), EC 3.2.1.2
   Starch + H2O <=> Maltose  (cytosol)
   Genes: lfb:C1X05_08485 or gva:HMPREF0424_1294 or gva:HMPREF0424_1313 or gva:HMPREF0424_0609

50. Alpha-Amylase, Amy3, Putative / 1,4-Alpha-D-Glucan Glucanohydrolase, Putative (rxn31228_c), EC 3.2.1.1
   Starch <=> Dextrin  (cytosol)
   Genes: lfb:C1X05_08485 or gva:HMPREF0424_1294 or gva:HMPREF0424_0609

51. Isomaltase (rxn34303_c), EC 3.2.1.10
   Dextrin + 2 H2O <=> 2 ALPHA-D-GLUCOSE  (cytosol)
   Genes: gva:HMPREF0424_1332

52. R06199 (rxn15596_c), EC 3.2.1.10, 3.2.1.3
   H2O + Dextrin <=> ALPHA-D-GLUCOSE  (cytosol)
   Genes: gva:HMPREF0424_1332

53. ADP Glucose Pyrophosphorylase (rxn33894_c), EC 2.7.7.27
   50 ATP + 50 Glucose-1-phosphate <=> 50 ADP + 50 PPi + Starch  (cytosol)

54. Glucose 6-Phosphate Dehydrogenase (G6P-A) (rxn35355_c), EC 1.1.1.49
   NADP + 6-O-phosphonato-alpha-D-glucopyranose <=> NADPH + H+ + 6-phospho-D-glucono-1-5-lactone  (cytosol)
   Genes: gva:HMPREF0424_0185

55. Dolichyl-Diphosphooligosaccharide:Protein-L-Asparagine Oligopolysaccharidotransferase (rxn06620_c), EC 2.4.1.119, 2.4.99.18
   Protein asparagine + Oligosaccharide-PP-Dol <=> Glycoprotein with the oligosaccharide chain attached by N-glycosyl linkage to protein L-asparagine + Dolichyl diphosphate  (cytosol)
   Genes: ndv:NDEV_0103

56. R05617_c (rxn31476_c)
   14 Farnesylfarnesylgeraniol + 37 1-4-Dihydroxy-2-naphthoate <=> 47 2dmmq7 + 27 CO2 + 14 PPi + 135 H+  (cytosol)
   Genes: gva:HMPREF0424_0615

57. Atp R Mevalonate 5 Phosphotransferase (rxn31430_c)
   9 ATP + 2 Mevalonic acid => 9 5-phosphomevalonate + 9 ADP + 11 H+  (cytosol)
   Genes: gva:HMPREF0424_0312

58. tRNA-guanine:queuine tRNA-ribosyltransferase (rxn06485_c), EC 2.4.2.29
   Base Q + tRNA guanine <=> tRNA queuine + Guanine  (cytosol)
   Genes: gva:HMPREF0424_1343

59. DNA replication (dna_rxn)
   dATP + 0.5 dCTP + TTP + 0.5 dGTP + 4 ATP + H2O => DNA replication + 4 ADP + 4 Phosphate + PPi  (cytosol)

60. Minor Teichoic Acid Synthesis (N=30) (rxn05263_c)
   30 UDP-N-acetyl-D-galactosamine + 30 H2O + 30 UDP-glucose <=> tcam + 30 UDP + 60 H+ + 30 UMP  (cytosol)

61. TECA4S (rxn10197_c)
   H2O + 30 UDP-glucose + 30 UDP-N-acetyl-D-galactosamine <=> 30 UDP + 30 H+ + 30 UMP + tcam  (cytosol)

62. Lysdh (rxn20059_c), EC 1.4.1.18
   NAD + L-Lysine => NADH + NH3 + 2 H+ + delta1-Piperideine-6-L-carboxylate  (cytosol)

63. dihydrodipicolinate reductase (rxn11223_c)
   delta1-Piperideine-6-L-carboxylate + NADP => Dihydrodipicolinate + NADPH + H+  (cytosol)

64. DIHYDRODIPICSYN-RXN (rxn30653_c)
   Dihydrodipicolinate => Pyruvate + L-Aspartate4-semialdehyde  (cytosol)

65. rxn07060 (rxn07060_c), EC 3.2.1.110
   H2O => L-Serine  (cytosol)

66. L-serine:tRNASec ligase (AMP-forming) (rxn31730_c), EC 6.1.1.11
   tRNA(Sec) + ATP + L-Serine <=> L-Seryl-tRNA(Sec) + 2 ADP + PPi + AMP  (cytosol)
   Genes: gvg:HMPREF0421_20415

67. Phosphatidylserine Synthase, Yeast-Specific (rxn05281_c)
   L-Serine + 0.01 CDP-diacylglycerol <=> CMP + H+ + 0.01 ps_BS  (cytosol)

68. Dihydroxy-acid dehydratase, mitochondrial (rxn13007_c)
   3-Methyl-2-oxobutanoate => 2-Oxo-3-hydroxyisovalerate  (cytosol)

69. acyl-CoA:malonyl-CoA C-acyltransferase (decarboxylating, oxoacyl- (rxn05017_c), EC 2.3.1.161
   Dihydromonacolin L => 11 NADPH + S-Adenosyl-L-methionine + Acetyl-CoA + 10 H+ + 8 Malonyl-CoA  (cytosol)

70. S-Adenosyl-L-methionine:tRNA (guanine-N1-)-methyltransferase (rxn11548_c)
   S-Adenosyl-L-methionine + tRNA guanine <=> S-Adenosyl-homocysteine + tRNA containing N1-methylguanine + H+  (cytosol)
   Genes: gva:HMPREF0424_0323

71. S-adenosyl-L-methionine:rRNA (guanine-N2-)-methyltransferase (rxn07214_c), EC 2.1.1.171, 2.1.1.172, 2.1.1.173
   rRNA + S-Adenosyl-L-methionine <=> rRNA containing N2-methylguanine + S-Adenosyl-homocysteine  (cytosol)
   Genes: dsf:UWK_00711 or gva:HMPREF0424_0321 or lxy:O159_26620 or gva:HMPREF0424_0582

72. Glycine/Sarcosine/Dimethylglycine N-Methyltransferase (rxn23650_c), EC 2.1.1.162
   3 S-Adenosyl-L-methionine + Glycine <=> BET + 3 S-Adenosyl-homocysteine + 3 H+  (cytosol)

73. Fatty acid oxidation (octadecanoate) (rxn10106_c)
   8 NADH + PPi + AMP + 9 Acetyl-CoA + 9 H+ + 8 FADH2 => 8 H2O + ATP + 8 NAD + 9 CoA + 8 FAD + ocdca  (cytosol)

74. Phospholipase A2 (phosphatidate, n-C18:0) (periplasm) (rxn09149_c), EC 3.1.1.4
   1,2-dioctadecanoyl-sn-glycerol 3-phosphate + H2O <=> ocdca + 1-octadecanoyl-sn-glycerol 3-phosphate + 2 H+  (cytosol)

75. stearoyl-1-acylglycerol-3-phosphate O-acyltransferase (rxn10213_c), EC 2.3.1.51
   strcoa + H+ + 1-octadecanoyl-sn-glycerol 3-phosphate <=> CoA + 1,2-dioctadecanoyl-sn-glycerol 3-phosphate  (cytosol)

76. cardiolipin hydrolase (periplasm, n-C18:0) (rxn08224_c)
   cardiolipin tetraoctadecanoyl + H2O <=> 1,2-dioctadecanoyl-sn-glycerol 3-phosphate + Phosphatidylglycerol dioctadecanoyl  (cytosol)

77. phosphatidylglycerol phosphate phosphatase (n-C18:0) (rxn39056_c), EC 3.1.3.27
   Phosphatidylglycerophosphate dioctadecanoyl + H2O <=> Phosphatidylglycerol dioctadecanoyl + Phosphate + H+  (cytosol)

78. cardiolipin synthase (periplasmic, n-C18:0) (rxn08231_c)
   2 Phosphatidylglycerol dioctadecanoyl <=> cardiolipin tetraoctadecanoyl + Glycerol  (cytosol)

79. Fatty acid oxidation (double bond on even num. carbon), peroxisomal (rxn09468_c)
   8 H2O + 8 NAD + NADPH + 8 O2 + 8 CoA + Octadecenoyl-CoA <=> 8 NADH + NADP + 9 Acetyl-CoA + 8 H2O2 + 8 H+  (cytosol)

80. Glycerophosphodiester phosphodiesterase GDE1 (rxn30131_c)
   H2O => Choline + Glycerol-3-phosphate  (cytosol)

81. Phosphatidylglycerol synthase (n-C18:0) (rxn09113_c), EC 2.7.8.5
   Glycerol-3-phosphate + CDP-1,2-dioctadecanoylglycerol <=> CMP + Phosphatidylglycerophosphate dioctadecanoyl  (cytosol)

82. Phosphatidylglycerol synthase (n-C16:0) (rxn09111_c), EC 2.7.8.5
   Glycerol-3-phosphate + CDP-1,2-dihexadecanoylglycerol <=> CMP + Phosphatidylglycerophosphate dihexadecanoyl  (cytosol)

83. choline oxidase (rxn11744_c), EC 1.1.3.17
   H2O + 2 O2 + Choline => 2 H2O2 + H+ + BET  (cytosol)

84. CDP diacylglycerol inositon 3-phosphatidyltransferase (rxn10737_c)
   CDP-1,2-dihexadecanoylglycerol + L-Inositol <=> CMP + H+ + 1-Phosphatidyl-myo-inositol  (cytosol)

85. phospholipase C (rxn10633_c)
   1-Phosphatidyl-myo-inositol + H2O <=> H+ + Inositol 1-phosphate + 1,2-Diacyl-sn-glycerol dihexadecanoyl  (cytosol)

86. palmitoyl-UDP-glucosyltransferase (monoglucosyl) (rxn10280_c)
   1,2-Diacyl-sn-glycerol dihexadecanoyl + UDP-glucose <=> UDP + Monoglucosyl-1,2 dipalmitoylglycerol  (cytosol)

87. palmitoyl-UDP-glucosyltransferase (diglucosyl) (rxn10271_c)
   Monoglucosyl-1,2 dipalmitoylglycerol + UDP-glucose <=> Diglucosyl-1,2 dipalmitoylglycerol + UDP  (cytosol)

88. Urea Amidohydrolase (rxn31388_c)
   2 H2O + 2 Urea => 2 CO2 + 3 NH3  (cytosol)

89. stearoyl-CoA desaturase (n-C18:0CoA -> n-C18:1CoA) (rxn09458_c)
   NADPH + O2 + 2 H+ + strcoa <=> Octadecenoyl-CoA + 2 H2O + NADP  (cytosol)

90. myristoyl-UDP-glucosyltransferase (monoglucosyl) (rxn10281_c)
   UDP-glucose + 1,2-Diacyl-sn-glycerol ditetradecanoyl <=> UDP + Monoglucosyl-1,2 dimyristoylglycerol  (cytosol)

91. myristoyl-UDP-glucosyltransferase (diglucosyl) (rxn10272_c)
   UDP-glucose + Monoglucosyl-1,2 dimyristoylglycerol <=> UDP + Diglucosyl-1,2 dimyristoylglycerol  (cytosol)

92. RNA transcription (rna_rxn)
   0.5 CTP + 0.5 UTP + 2 ATP + 0.5 GTP + H2O => RNA transcription + 2 ADP + 2 Phosphate + PPi  (cytosol)

93. Nitrite:Nitrite Oxidoreductase (rxn16597_c), EC 1.7.6.1
   3 Nitrite <=> Nitrate + 2 NO + H2O + H+  (cytosol)

94. nitric oxide, NAD(P)H2:oxygen oxidoreductase (rxn03990_c), EC 1.14.12.17
   NADH + 2 O2 + 2 NO => NAD + H+ + 2 Nitrate  (cytosol)

95. rxn41785_c, EC 1.17.1.11
   NAD + 2 Formate + 2 Oxidized-ferredoxins <=> NADH + 2 CO2 + H+ + 2 Reduced-ferredoxins  (cytosol)

96. rxn41598_c, EC 1.18.6.2
   40 H2O + 40 ATP + N2 + 12 Reduced-ferredoxins <=> 40 ADP + 40 Phosphate + 2 NH3 + 26 H+ + 3 H2 + 12 Oxidized-ferredoxins  (cytosol)